Butanoate metabolism in an organism or community that the file does not name
Subsystem of SRR9275346.asm1 (Gibbons-Lab/2021_microbiome_course_data), a genome-scale metabolic model of an organism or community that the file does not name. It holds 10 reactions and 8 genes.
The model file names no subsystems; reactions are grouped by the subsystem or pathway that their identifiers have in BiGG, VMH, KEGG or MetaCyc, so a group may be only a fragment of its pathway.

- Acetaldehyde + Acetyl-CoA + H+ + NADH ⇌ S-acetoin + CoA + NAD+ in the cytosol. AAAN, encoded by k141_711_193.
- Butanol + NADP+ → Butanal + H+ + NADPH in the cytosol. Alcohol dehydrogenase (butanol) NADP depnedent (EC 1.1.1.-, 1.1.1.1, 1.1.1.188, 1.1.1.2, 1.1.1.21), encoded by k141_392_66. KEGG R03545; MetaNetX MNXR95729.
- Butanal + H+ + NADH ⇌ 1-Butanol + NAD+ in the cytosol. Butanol synthase (EC 1.1.1.-), encoded by k141_392_66 or k141_711_147 or k141_848_122. Rhea 33199, 33200; KEGG R03544; MetaNetX MNXR95728.
- Butanal + H+ + NADPH → 1-Butanol + NADP+ in the cytosol. Butanol synthase (NADPH) (EC 1.1.1.-, 1.1.1.1, 1.1.1.188, 1.1.1.2, 1.1.1.21), encoded by k141_392_66 or k141_459_19. KEGG R03545; MetaNetX MNXR95729.
- (R)-3-Hydroxybutanoate + NAD+ ⇌ Acetoacetate + H+ + NADH in the cytosol. 3-HYDROXYBUTYRATE-DEHYDROGENASE-RXN (EC 1.1.1.30), encoded by k141_512_34. Rhea 20521, 20522; KEGG R01361; MetaNetX MNXR96232.
- Butanoyl-CoA + H+ + NADPH → Butanal + CoA + NADP+ in the cytosol. BNOCA, encoded by k141_392_66.
- Butanoyl-CoA + H+ + NADH → Butanal + CoA + NAD+ in the cytosol. Butyryl-coA reductase (NADH) (EC 1.2.1.10, 1.2.1.57, 1.2.1.87), encoded by k141_392_66. Rhea 22968, 22969; KEGG R01172; MetaNetX MNXR96320.
- ATP + Butyrate (n-C4:0) ⇌ ADP + Butanoyl phosphate in the cytosol. Butyrate kinase (EC 2.7.2.7), no gene assigned. MetaNetX MNXR96349.
- Butanoyl-CoA + Phosphate ⇌ Butanoyl phosphate + CoA in the cytosol. Phosphate butyryltransferase (EC 2.3.1.19), encoded by k141_456_127. Rhea 20892, 20893; KEGG R01174; MetaNetX MNXR102390.
- CO2 + H2O ⇌ H+ + Bicarbonate in the cytosol. HCO3 equilibration reaction (EC 4.2.1.1), encoded by k141_848_31 (can also be spontaneous). Rhea 10748, 10749; KEGG R00132, R10092; MetaNetX MNXR100482.